AGORA2 Enterococcus faecalis CH19, a genome-scale metabolic model of Enterococcus faecalis CH19: subsystems with one or two reactions

- 2-Hydroxymuconate ⇌ 4-Oxalocrotonate in the cytosol. 4-oxalocrotonate tautomerase (EC 5.3.2.6), encoded by UCS_RS17165.
Subsystem: Benzoate degradation

- 4-nitrophenyl phosphate(2-) + H2O → H+ + phosphate + 4-Hydroxynitrobenzene, p-Nitrophenol in the cytosol. 4-Nitrophenyl phosphate phosphohydrolase (EC 3.1.3.1, 3.1.3.2, 3.1.3.41), encoded by UCS_RS17905.
Subsystem: Aminobenzoate degradation

- L-ascorbate-6-phosphate + H2O → 3-keto-L-gulonate-6-phosphate + H+ in the cytosol. L-ascorbate 6-phosphate lactonase (EC 3.1.1.-), encoded by UCS_RS09425.
Subsystem: Ascorbate and aldarate metabolism

- L-aspartate + H+ → beta-alanine + CO2 in the cytosol. Aspartate 1-Decarboxylase (EC 4.1.1.11, 4.1.1.15), encoded by 1158627.3.1725.peg.
Subsystem: Beta-alanine metabolism

- dTTP + D-Glucose 1-phosphate + H+ → dTDP-glucose(2-) + Diphosphate in the cytosol. Glucose-1-Phosphate Thymidylyltransferase (EC 2.7.7.24), encoded by UCS_RS13840.
- dTDP-glucose(2-) → dTDP-4-dehydro-6-deoxy-alpha-D-glucose(2-) + H2O in the cytosol. DTDPglucose 4, 6-Dehydratase (EC 4.2.1.46), encoded by UCS_RS13830 or UCS_RS13750.
Subsystem: Nucleotide sugar metabolism

- H2O + Lactulose → D-Fructose + D-Galactose in the cytosol. B-galactosidase (Lactulose), encoded by 1158627.3.1719_15.peg.
Subsystem: Heparan sulfate degradation

- L-Glutamyl-tRNA(Glu) + H+ + NADPH → L-Glutamate 1-semialdehyde + NADP+ + tRNA (Glu) in the cytosol. glutamyl-tRNA reductase (EC 1.2.1.70), no gene assigned.
- ATP + L-glutamate + tRNA (Glu) → AMP + L-Glutamyl-tRNA(Glu) + Diphosphate in the cytosol. Glutamyl-tRNA synthetase (EC 6.1.1.17), encoded by UCS_RS04195.
Subsystem: tRNA Charging

- GTP + H2O → 7,8-dihydroneopterin 3-triphosphate(4-) + Formate + H+ in the cytosol. GTP Cyclohydrolase I (EC 3.5.4.16), encoded by 1158627.3.3052_1.peg.
Subsystem: Tetrahydrobiopterin metabolism

- CO2 + H2O ⇌ H+ + Bicarbonate in the cytosol. Carboxylic Acid Dissociation (EC 4.2.1.1), no gene assigned.
Subsystem: Miscellaneous

- H2O + selenomethionine ⇌ 2-Oxobutanoate + Methaneselenol + Ammonium in the cytosol. Cystathionine Gamma-Lyase (EC 4.4.1.1), encoded by 1158627.3.340.peg.
- ATP + H2O + Selenide → AMP + phosphate + Selenophosphate in the cytosol. Selenophosphate Synthase (EC 2.7.9.3), encoded by UCS_RS15175.
Subsystem: Selenoamino acid metabolism

- H2O + Isochorismate → 2,3-Dihydro-2,3-dihydroxybenzoate + Pyruvate in the cytosol. isochorismatase (EC 3.3.2.1), encoded by UCS_RS18455.
Subsystem: Biosynthesis of siderophore group nonribosomal peptides

- H+ + Oxaloacetate → CO2 + Pyruvate in the cytosol. Oxaloacetate Decarboxylase (EC 1.1.1.38, 1.1.1.40, 4.1.1.-, 4.1.1.3), encoded by UCS_RS03875 or UCS_RS03915 or UCS_RS03910 or UCS_RS03870.
- ATP + D-glycerate → 3-Phospho-D-glycerate + ADP + H+ in the cytosol. ATP:(R)-Glycerate 3-Phosphotransferase Ec:2.7.1.31, encoded by UCS_RS15535.
Subsystem: Unassigned

- H2O + Diphosphate → H+ + 2 phosphate in the cytosol. Inorganic Diphosphatase (EC 3.6.1.1), encoded by UCS_RS11425.
Subsystem: Oxidative phosphorylation

- ATP + Lipoate ⇌ lipoyl-AMP(1-) + Diphosphate in the cytosol. RE1944 (EC 2.3.1.65), encoded by UCS_RS07055 or UCS_RS16605.
Subsystem: Lipoate metabolism

- dTDP-4-dehydro-6-deoxy-L-mannose(2-) + H+ + NADPH ⇌ dTDP-L-rhamnose + NADP+ in the cytosol. dTDP-4-dehydrorhamnose reductase, reversible (EC 1.1.1.133), encoded by UCS_RS13825.
Subsystem: Lipopolysaccharide biosynthesis

- H2O + Peptide-L-methionine + Oxidized thioredoxin ⇌ Peptide-L-methionine (R)-S-oxide + Reduced thioredoxin in the cytosol. Peptide-methionine thioredoxin-disulfide S-oxidoreductase, encoded by UCS_RS18790.
Subsystem: Others

- H+ + NADPH + Oxidized thioredoxin ⇌ NADP+ + Reduced thioredoxin in the cytosol. Thioredoxin reductase (EC 1.8.1.9), encoded by UCS_RS10435 or UCS_RS17370.
Subsystem: Sulfur metabolism